# Degradation of aromatic compounds - Luteibacter pinisoli
KEGG pathway lpy01220
Organism: Luteibacter pinisoli (Prokaryotes > Bacteria > other Gammaproteobacteria > Luteibacter)
Genes are placed on KEGG's reference pathway by orthology. The organism may not use every step.
Class: Pathway map

Reactions
2-Hydroxymuconate semialdehyde => 2-Hydroxymuconate. 2-Hydroxymuconate semialdehyde + NAD+ + H2O <=> 2-Hydroxymuconate + NADH + H+ (R02762, EC 1.2.1.85). Catalysed by aminomuconate-semialdehyde/2-hydroxymuconate-6-semialdehyde dehydrogenase: FIV34_14505.
2-Hydroxymuconate <=> gamma-Oxalocrotonate (R03966, EC 5.3.2.6). Catalysed by 4-oxalocrotonate tautomerase: FIV34_09330, FIV34_11130.
2-Hydroxy-5-methyl-cis,cis-muconic semialdehyde => 2-Hydroxy-5-methyl-cis,cis-muconate. 2-Hydroxy-5-methyl-cis,cis-muconic semialdehyde + NAD+ + H2O <=> 2-Hydroxy-5-methyl-cis,cis-muconate + NADH + H+ (R05353, EC 1.2.1.85). Catalysed by aminomuconate-semialdehyde/2-hydroxymuconate-6-semialdehyde dehydrogenase: FIV34_14505.
2-Hydroxy-5-methyl-cis,cis-muconate <=> 2-Oxo-5-methyl-cis-muconate (R05389, EC 5.3.2.6). Catalysed by 4-oxalocrotonate tautomerase: FIV34_09330, FIV34_11130.
trans-Cinnamate => cis-3-(3-Carboxyethenyl)-3,5-cyclohexadiene-1,2-diol. trans-Cinnamate + Oxygen + NADH + H+ <=> cis-3-(3-Carboxyethenyl)-3,5-cyclohexadiene-1,2-diol + NAD+ (R06783, EC 1.14.12.19). Catalysed by 3-phenylpropionate/trans-cinnamate dioxygenase ferredoxin component: FIV34_16365.
Phenylpropanoate => cis-3-(Carboxy-ethyl)-3,5-cyclo-hexadiene-1,2-diol. Phenylpropanoate + Oxygen + NADH + H+ <=> cis-3-(Carboxy-ethyl)-3,5-cyclo-hexadiene-1,2-diol + NAD+ (R06782, EC 1.14.12.19). Catalysed by 3-phenylpropionate/trans-cinnamate dioxygenase ferredoxin component: FIV34_16365.
1-Hydroxymethylnaphthalene => 1-Naphthaldehyde. 1-Hydroxymethylnaphthalene + NAD+ <=> 1-Naphthaldehyde + NADH + H+ (R06917, EC 1.1.1.1). Catalysed by S-(hydroxymethyl)glutathione dehydrogenase / alcohol dehydrogenase: FIV34_08325.
(2-Naphthyl)methanol => 2-Naphthaldehyde. (2-Naphthyl)methanol + NAD+ <=> 2-Naphthaldehyde + NADH + H+ (R06927, EC 1.1.1.1). Catalysed by S-(hydroxymethyl)glutathione dehydrogenase / alcohol dehydrogenase: FIV34_08325.
